One subsystem of Annotated_Hydrocow_Kbase (AzizBenA/iABA974_SoF1_GEM), a genome-scale metabolic model of an organism or community that the file does not name: 5 reactions and 12 genes.
The model file names no subsystems; reactions are grouped by the subsystem or pathway that their identifiers have in BiGG, VMH, KEGG or MetaCyc, so a group may be only a fragment of its pathway.

reaction | equation | compartment | EC | gene rule | PMID
rxn01203 | 2,4-Dihydroxyhept-2-enedioate → Pyruvate + 4-Oxobutanoate | cytosol | 4.1.2.- | Annotated_genome.CDS.1428 and Annotated_genome.CDS.2734 and Annotated_genome.CDS.1659 and Annotated_genome.CDS.3823 | -
4-fumarylacetoacetate fumarylhydrolase | H+ + Fumarate + Acetoacetate ⇌ H2O + Fumarylacetoacetate | cytosol | 3.7.1.2 | Annotated_genome.CDS.4015 and Annotated_genome.CDS.1790 and Annotated_genome.CDS.1478 and Annotated_genome.CDS.1813 and Annotated_genome.CDS.4174 | -
rxn02883 | 2,4-Dihydroxyhept-2-enedioate → H2O + 2-Oxohept-3-enedioate | cytosol | 4.2.1.- | Annotated_genome.CDS.3816 and Annotated_genome.CDS.1658 | -
5-Oxopent-3-ene-1,2,5-tricarboxylate carboxy-lyase | H+ + 5-Carboxy-2-oxohept-3-enedioate → CO2 + 2-Hydroxyhepta-2,4-dienedioate | cytosol | 4.1.1.68 | Annotated_genome.CDS.3817 or Annotated_genome.CDS.3817 | -
rxn02885 | 2-Hydroxyhepta-2,4-dienedioate → 2-Oxohept-3-enedioate | cytosol | 5.3.3.- | Annotated_genome.CDS.3817 | -

Subsystem: Tyrosine metabolism